Valine, leucine, and isoleucine metabolism in Acinetobacter junii SH205
Subsystem of AGORA 1.03 Acinetobacter junii SH205, a genome-scale metabolic model of Acinetobacter junii SH205. It holds 31 reactions and 23 genes.

- 2-methylbutanoyl-CoA(4-) + FAD <-> 2-methylcrotonoyl-CoA(4-) + FADH2 in the cytosol. (S)-2-methylbutanoyl-coa[c]:acceptor 2,3-oxidoreductase, encoded by 575587.3.peg.935.
- (S)-3-Hydroxyisobutyryl-CoA + H2O -> 3-hydroxy-2-methylpropanoate + CoA + H+ in the cytosol. 3-hydroxyisobutyryl-CoA hydrolase (EC 3.1.2.4), encoded by 575587.3.peg.742.
- 3-hydroxy-2-methylpropanoate + NAD+ -> 2-methyl-3-oxopropanoate + H+ + NADH in the cytosol. 3 hydroxyisobutyrate dehydrogenase, encoded by 575587.3.peg.1176 and 575587.3.peg.2364.
- 2 2-methylbutanoyl-CoA(4-) + O2 -> 2 2-methylcrotonoyl-CoA(4-) + 2 H2O in the cytosol. (S)-2-methylbutanoyl-CoA:oxygen 2,3-oxidoreductase (EC 1.3.99.2), encoded by 575587.3.peg.1149 or (575587.3.peg.2 and 575587.3.peg.3) or 575587.3.peg.2019 or 575587.3.peg.3044 or 575587.3.peg.694.
- (R)-2,3-Dihydroxy-3-methylbutanoate -> 3-methyl-2-oxobutanoate + H2O in the cytosol. dihydroxy-acid dehydratase (2,3-dihydroxy-3-methylbutanoate) (EC 4.2.1.9), encoded by 575587.3.peg.1976.
- 3-Carboxy-3-hydroxy-4-methylpentanoate + CoA + H+ <-> 3-methyl-2-oxobutanoate + Acetyl-CoA + H2O in the cytosol. 3-methyl-2-oxobutanoate synthase, encoded by 575587.3.peg.1987.
- 2-Oxoglutarate + L-valine <-> 3-methyl-2-oxobutanoate + L-glutamate(1-) in the cytosol. Valine Transaminase (EC 2.6.1.42, 2.6.1.6), encoded by 575587.3.peg.238.
- 2-Oxoglutarate + L-isoleucine <-> 3-methyl-2-oxopentanoate + L-glutamate(1-) in the cytosol. Isoleucine Transaminase (EC 2.6.1.42), encoded by 575587.3.peg.238.
- 2-Oxoglutarate + L-leucine <-> 4-methyl-2-oxopentanoate + L-glutamate(1-) in the cytosol. Leucine Transaminase (EC 2.6.1.42, 2.6.1.6, 2.6.1.67), encoded by 575587.3.peg.238.
- 4-methyl-2-oxopentanoate + CoA + NAD+ <-> CO2 + Isovaleryl-CoA + NADH in the cytosol. 2-oxoisovalerate dehydrogenase (acylating; 4-methyl-2-oxopentaoate) (EC 1.2.1, 1.2.1.25), no gene assigned.
- FAD + Isovaleryl-CoA <-> 3-methylbut-2-enoyl-CoA(4-) + FADH2 in the cytosol. 3-Methylbutanoyl-CoA:(acceptor) 2,3-oxidoreductase, no gene assigned.
- 3-methylbut-2-enoyl-CoA(4-) + ATP + Bicarbonate <-> trans-3-methylglutaconyl-CoA(5-) + ADP + H+ + phosphate in the cytosol. Methylcrotonyl-CoA carboxylase, no gene assigned.
- Hydroxymethylglutaryl-CoA <-> trans-3-methylglutaconyl-CoA(5-) + H2O in the cytosol. (S)-3-Hydroxy-3-methylglutaryl-CoA hydro-lyase, no gene assigned.
- FAD + isobutyryl-CoA(4-) <-> 2-Methylprop-2-enoyl-CoA + FADH2 in the cytosol. 2-Methylpropanoyl-coa[c]:(acceptor) 2,3-oxidoreductase, encoded by 575587.3.peg.935.
- 3-Carboxy-2-hydroxy-4-methylpentanoate + NAD+ <-> 3-Carboxy-4-methyl-2-oxopentanoate + H+ + NADH in the cytosol. 3-isopropylmalate dehydrogenase (EC 1.1.1.85), encoded by 575587.3.peg.2480.
- 3-Carboxy-4-methyl-2-oxopentanoate + H+ -> 4-methyl-2-oxopentanoate + CO2 in the cytosol. 2-Oxo-4-methyl-3-carboxypentanoate decarboxylation (EC 1.1.1.85), no gene assigned.
- 3-Carboxy-2-hydroxy-4-methylpentanoate <-> 2-Isopropylmaleate + H2O in the cytosol. 3-isopropylmalate dehydratase (EC 4.2.1.33), encoded by 575587.3.peg.2477 and 575587.3.peg.2478.
- 2-Isopropylmaleate + H2O <-> 3-Carboxy-3-hydroxy-4-methylpentanoate in the cytosol. 2-isopropylmalate hydratase (EC 4.2.1.33), encoded by 575587.3.peg.2477 and 575587.3.peg.2478.
- (R)-2,3-Dihydroxy-3-methylbutanoate + NADP+ <-> (S)-2-Acetolactate + H+ + NADPH in the cytosol. ketol-acid reductoisomerase (2,3-dihydroxy-3-methylbutanoate) (EC 1.1.1.383, 1.1.1.86), encoded by 575587.3.peg.2578.
- (S)-2-Acetolactate + Thiamine diphosphate <-> Hydroxy ethyl Thiamin diphosphate + pyruvate in the cytosol. 2-Acetolactate pyruvate-lyase (carboxylating) (EC 2.2.1.6), encoded by 575587.3.peg.2576 and 575587.3.peg.2577.
- 2-Oxobutanoate + Hydroxy ethyl Thiamin diphosphate <-> (S)-2-Aceto-2-hydroxybutanoate + Thiamine diphosphate in the cytosol. (S)-2-Aceto-2-hydroxybutanoate pyruvate-lyase (carboxylating), encoded by 575587.3.peg.2576 and 575587.3.peg.2577.
- (S)-2-Aceto-2-hydroxybutanoate <-> (R)-3-Hydroxy-3-methyl-2-oxopentanoate in the cytosol. (S)-2-Aceto-2-hydroxybutanoate isomerase, encoded by 575587.3.peg.2578.
- (R)-2,3-Dihydroxy-3-methylpentanoate + NADP+ <-> (R)-3-Hydroxy-3-methyl-2-oxopentanoate + H+ + NADPH in the cytosol. (R)-2,3-Dihydroxy-3-methylpentanoate:NADP+ oxidoreductase, encoded by 575587.3.peg.2578.
- (S)-2-Aceto-2-hydroxybutanoate + H+ + NADPH <-> (R)-2,3-Dihydroxy-3-methylpentanoate + NADP+ in the cytosol. ketol-acid reductoisomerase (2-Acetolactate) (EC 1.1.1.86), encoded by 575587.3.peg.2578.
- (R)-2,3-Dihydroxy-3-methylpentanoate -> 3-methyl-2-oxopentanoate + H2O in the cytosol. Dihydroxy-acid dehydratase (2,3-dihydroxy-3-methylpentanoate) (EC 4.2.1.9), encoded by 575587.3.peg.1976.
- H+ + pyruvate + Thiamine diphosphate -> CO2 + Hydroxy ethyl Thiamin diphosphate in the cytosol. pyruvatethiamin diphosphate acetaldehydetransferase, encoded by 575587.3.peg.2576 and 575587.3.peg.2577.
- S-Acetyldihydrolipoamide + Thiamine diphosphate -> Hydroxy ethyl Thiamin diphosphate + lipoamide in the cytosol. Lipoamide synthase, encoded by 575587.3.peg.1855.
- (S)-2-Acetolactate <-> 2-Oxo-3-hydroxyisovalerate in the cytosol. (S)-2-Acetolactate isomerase, encoded by 575587.3.peg.2578.
- (R)-2,3-Dihydroxy-3-methylbutanoate + NADP+ <-> 2-Oxo-3-hydroxyisovalerate + H+ + NADPH in the cytosol. ketol-acid reductoisomerase (2,3-dihydroxy-3-methylbutanoate), encoded by 575587.3.peg.2578.
- 2-methylacetoacetyl-CoA(4-) + CoA -> Acetyl-CoA + Propanoyl-CoA in the cytosol. 2-Methylacetyl-CoA thiolase (EC 2.3.1.16, 2.3.1.9), encoded by 575587.3.peg.1177 or 575587.3.peg.2363 or 575587.3.peg.525.
- acetoacetate + Succinyl-CoA -> Acetoacetyl-CoA + Succinate in the cytosol. 3-oxoacid CoA-transferase (Succinyl-CoA: acetoacetate) (EC 2.8.3.5), no gene assigned.